# Cardiolipin Biosynthesis CL(i-13:0/i-13:0/a-21:0/i-16:0) (SMP0057288, PW058209)

Organism: Homo sapiens
Category: Disease

## Description
Cardiolipin (CL) is an important component of the inner mitochondrial membrane where it constitutes about 20% of the total lipid composition. It is essential for the optimal function of numerous enzymes that are involved in mitochondrial energy metabolism. (Wikipedia) Cardiolipin biosynthesis occurs mainly in the mitochondria, but there also exists an alternative synthesis route for CDP-diacylglycerol that takes place in the endoplasmic reticulum. This second route may supplement this pathway. All membrane-localized enzymes are coloured dark green in the image. First, dihydroxyacetone phosphate (or glycerone phosphate) from glycolysis is used by the cytosolic enzyme glycerol-3-phosphate dehydrogenase [NAD(+)] to synthesize sn-glycerol 3-phosphate. Second, the mitochondrial outer membrane enzyme glycerol-3-phosphate acyltransferase esterifies an acyl-group to the sn-1 position of sn-glycerol 3-phosphate to form 1-acyl-sn-glycerol 3-phosphate (lysophosphatidic acid or LPA). Third, the enzyme 1-acyl-sn-glycerol-3-phosphate acyltransferase converts LPA into phosphatidic acid (PA or 1,2-diacyl-sn-glycerol 3-phosphate) by esterifying an acyl-group to the sn-2 position of the glycerol backbone. PA is then transferred to the inner mitochondrial membrane to continue cardiolipin synthesis. Fourth, magnesium-dependent phosphatidate cytidylyltransferase catalyzes the conversion of PA into CDP-diacylglycerol. Fifth, CDP-diacylglycerol--glycerol-3-phosphate 3-phosphatidyltransferase synthesizes phosphatidylglycerophosphate (PGP). Sixth, phosphatidylglycerophosphatase and protein-tyrosine phosphatase dephosphorylates PGP to form phosphatidylglycerol (PG). Last, cardiolipin synthase catalyzes the synthesis of cardiolipin by transferring a phosphatidyl group from a second CDP-diacylglycerol to PG. It requires a divalent metal cation cofactor. Newly synthesized cardiolipins undergo remodeling, a process carried out by the enzyme tafazzin. A mutated tafazzin gene disrupts this post-synthetic remodeling and causes Barth syndrome (BTHS), an X-linked human disease (PMID: 16973164). BTHS patients seem to lack acyl specificity and consequently, many potential cardiolipin species can exist (PMID: 16226238).

## Reactions and transport
1. NADH + Dihydroxyacetone phosphate + Hydrogen Ion => NAD + Glycerol 3-phosphate; catalysed by Glycerol-3-phosphate dehydrogenase [NAD(+)], cytoplasmic (GPD1)
2. Isotridecanoyl-CoA + Glycerol 3-phosphate => Coenzyme A + LPA(i-13:0/0:0); catalysed by Glycerol-3-phosphate acyltransferase 1, mitochondrial (GPAM)
3. LPA(i-13:0/0:0) + Isotridecanoyl-CoA => Coenzyme A + PA(i-13:0/i-13:0); catalysed by 1-acyl-sn-glycerol-3-phosphate acyltransferase epsilon (AGPAT5)
4. Cytidine triphosphate + PA(i-13:0/i-13:0) => CDP-DG(i-13:0/i-13:0) + Pyrophosphate; catalysed by Phosphatidate cytidylyltransferase 2 (CDS2); EC 2.7.7.41
5. CDP-DG(i-13:0/i-13:0) + Glycerol 3-phosphate => Cytidine monophosphate + PGP(i-13:0/i-13:0); catalysed by CDP-diacylglycerol--glycerol-3-phosphate 3-phosphatidyltransferase, mitochondrial (PGS1); EC 2.7.8.5
6. Water + PGP(i-13:0/i-13:0) => Phosphate + PG(i-13:0/i-13:0); catalysed by Phosphatidylglycerophosphatase and protein-tyrosine phosphatase 1 (PTPMT1)
7. CDP-DG(a-21:0/i-16:0) + PG(i-13:0/i-13:0) => Cytidine monophosphate + CL(i-13:0/i-13:0/a-21:0/i-16:0); catalysed by Cardiolipin synthase (CRLS1)

## Linked pathways
Glycolysis via Dihydroxyacetone phosphate

## Proteins
Phosphatidate cytidylyltransferase 2 (CDS2, O95674); Cardiolipin synthase (CRLS1, Q9UJA2); CDP-diacylglycerol--glycerol-3-phosphate 3-phosphatidyltransferase, mitochondrial (PGS1, Q32NB8); Glycerol-3-phosphate acyltransferase 1, mitochondrial (GPAM, Q9HCL2); Glycerol-3-phosphate dehydrogenase [NAD(+)], cytoplasmic (GPD1, P21695); Phosphatidylglycerophosphatase and protein-tyrosine phosphatase 1 (PTPMT1, Q8WUK0); 1-acyl-sn-glycerol-3-phosphate acyltransferase epsilon (AGPAT5, Q9NUQ2)

## Metabolites
CDP-DG(a-21:0/i-16:0); CDP-DG(i-13:0/i-13:0); CL(i-13:0/i-13:0/a-21:0/i-16:0); Coenzyme A; Cytidine monophosphate; Cytidine triphosphate; Dihydroxyacetone phosphate; Glycerol 3-phosphate; Hydrogen Ion; Isotridecanoyl-CoA; LPA(i-13:0/0:0); NAD; NADH; PA(i-13:0/i-13:0); PG(i-13:0/i-13:0); PGP(i-13:0/i-13:0); Phosphate; Pyrophosphate; Water

## References
PMID 16678169, PMID 21173190, PMID 22409430, PMID 18238778, PMID 16460752, PMID 24549054, PMID 7772607, PMID 14702039, PMID 17974005